One subsystem of Lactobacillus fermentum strain MTCC 25067 (Tjmoutinho/Lactobacillus), a genome-scale metabolic model of Limosilactobacillus fermentum: 4 reactions and 4 genes.
The model file names no subsystems; reactions are grouped by the subsystem or pathway that their identifiers have in BiGG, VMH, KEGG or MetaCyc, so a group may be only a fragment of its pathway.

- ATP + D-Glyceraldehyde <=> ADP + H+ + Glyceraldehyde3-phosphate in the cytosol. ATP:D-glyceraldehyde 3-phosphotransferase (EC 2.7.1.28), encoded by 1613_._155_._peg_._525.
- ATP + D-Fructose <=> ADP + H+ + D-fructose-1-phosphate in the cytosol. ATP:D-fructose 1-phosphotransferase (EC 2.7.1.3), encoded by 1613_._155_._peg_._1845.
- ATP + D-fructose-1-phosphate <=> ADP + H+ + D-fructose-1,6-bisphosphate in the cytosol. ATP:D-fructose-1-phosphate 6-phosphotransferase (EC 2.7.1.56), encoded by 1613_._155_._peg_._1983.
- L-Rhamnulose 1-phosphate <=> Glycerone-phosphate + L-Lactaldehyde in the cytosol. L-Rhamnulose-1-phosphate lactaldehyde-lyase (EC 4.1.2.19), encoded by 1613_._155_._peg_._1953.

Subsystem: Fructose and mannose metabolism